# Metabolic pathways - Salipaludibacillus sp. LMS25 (part 7 of 7)
KEGG pathway slms01100
Organism: Salipaludibacillus sp. LMS25 (Prokaryotes > Bacteria > Bacilli > Salipaludibacillus)
Derived from the reference map by orthology, which does not show that the pathway is active here.

## Further reactions
* sn-Glycerol 3-phosphate <=> Glycerone phosphate. sn-Glycerol 3-phosphate + NADP+ <=> Glycerone phosphate + NADPH + H+ (R00844, EC 1.1.1.94). Catalysed by glycerol-3-phosphate dehydrogenase (NAD(P)+): MM221_19025.
* sn-Glycerol 3-phosphate <=> Glycerol. ATP + Glycerol <=> ADP + sn-Glycerol 3-phosphate (R00847, EC 2.7.1.30). Catalysed by glycerol kinase: glpK (MM221_16475).
* sn-Glycerol 3-phosphate <=> Glycerone phosphate. sn-Glycerol 3-phosphate + FAD <=> Glycerone phosphate + FADH2 (R00848, EC 1.1.5.3). Catalysed by glycerol-3-phosphate dehydrogenase: MM221_16480.
* sn-Glycerol 3-phosphate <=> 1-Acyl-sn-glycerol 3-phosphate. Acyl phosphate + sn-Glycerol 3-phosphate <=> 1-Acyl-sn-glycerol 3-phosphate + Orthophosphate (R12241, EC 2.3.1.275). Catalysed by acyl phosphate:glycerol-3-phosphate acyltransferase: plsY (MM221_19020).
* 1,2-Diacyl-sn-glycerol <=> Phosphatidate. ATP + 1,2-Diacyl-sn-glycerol <=> ADP + Phosphatidate (R02240, EC 2.7.1.107). Catalysed by diacylglycerol kinase (ATP): MM221_17715; diacylglycerol kinase (ATP): MM221_13945.
* Diglucosyldiacylglycerol <=> Glycerophosphoglycoglycerolipid. Phosphatidylglycerol + Diglucosyldiacylglycerol <=> 1,2-Diacyl-sn-glycerol + Glycerophosphoglycoglycerolipid (R05081, EC 2.7.8.20). Catalysed by lipoteichoic acid synthase: MM221_03565, MM221_07295.
* 1,2-Diacyl-sn-glycerol <=> 1,2-Diacyl-3-alpha-D-glucosyl-sn-glycerol. UDP-glucose + 1,2-Diacyl-sn-glycerol <=> UDP + 1,2-Diacyl-3-alpha-D-glucosyl-sn-glycerol (R10850, EC 2.4.1.337). Catalysed by 1,2-diacylglycerol 3-alpha-glucosyltransferase: MM221_07165.
* alpha-Kojibiosyldiacylglycerol <=> Glycerophosphoglycoglycerolipid. Phosphatidylglycerol + alpha-Kojibiosyldiacylglycerol <=> 1,2-Diacyl-sn-glycerol + Glycerophosphoglycoglycerolipid (R10849, EC 2.7.8.20). Catalysed by lipoteichoic acid synthase: MM221_03565, MM221_07295.
* N-Acetyl-D-glucosamine 6-phosphate <=> D-Glucosamine 6-phosphate. N-Acetyl-D-glucosamine 6-phosphate + H2O <=> D-Glucosamine 6-phosphate + Acetate (R02059, EC 3.5.1.25). Catalysed by N-acetylglucosamine-6-phosphate deacetylase: nagA (MM221_11980).
* N-Acetyl-D-glucosamine 6-phosphate <=> N-Acetylmuramic acid 6-phosphate. (R)-Lactate + N-Acetyl-D-glucosamine 6-phosphate <=> N-Acetylmuramic acid 6-phosphate + H2O (R08555, EC 4.2.1.126). Catalysed by N-acetylmuramic acid 6-phosphate etherase: murQ (MM221_12980).
* Lactosylceramide <=> Globotriaosylceramide. H2O + Globotriaosylceramide <=> D-Galactose + Lactosylceramide (R05961, EC 3.2.1.22). Catalysed by alpha-galactosidase: MM221_05960; alpha-galactosidase: MM221_05545, MM221_05885, MM221_05930, MM221_14335.
* CDP-diacylglycerol <=> Phosphatidylglycerophosphate. CDP-diacylglycerol + sn-Glycerol 3-phosphate <=> CMP + Phosphatidylglycerophosphate (R01801, EC 2.7.8.5). Catalysed by CDP-diacylglycerol---glycerol-3-phosphate 3-phosphatidyltransferase: pgsA (MM221_00050).
* Cardiolipin <=> Phosphatidylglycerol. 2 Phosphatidylglycerol <=> Cardiolipin + Glycerol (R07390, EC 2.7.8.-). Catalysed by cardiolipin synthase A/B: cls (MM221_06990), cls (MM221_20095).
* D-Glucose 6-phosphate <=> D-Glucose. ATP + D-Glucose <=> ADP + D-Glucose 6-phosphate (R00299, EC 2.7.1.2). Catalysed by glucokinase: MM221_18055.
* D-Glucose 6-phosphate <=> D-Fructose 6-phosphate (R00771, EC 5.3.1.9). Catalysed by glucose-6-phosphate isomerase: MM221_04210.
* D-Ornithine <=> 5-Amino-2-oxopentanoic acid. D-Ornithine + 2-Oxo acid <=> 5-Amino-2-oxopentanoic acid + D-Amino acid (R02459, EC 2.6.1.21). Catalysed by D-alanine transaminase: MM221_02490.
* Glutathione <=> Cys-Gly. Glutathione + H2O <=> Cys-Gly + L-Glutamate (R00494, EC 3.4.19.13). Catalysed by gamma-glutamyltranspeptidase / glutathione hydrolase: MM221_15875.
* Glutathione <=> (5-L-Glutamyl)-L-amino acid. Glutathione + L-Amino acid <=> Cys-Gly + (5-L-Glutamyl)-L-amino acid (R01262, EC 2.3.2.2). Catalysed by gamma-glutamyltranspeptidase / glutathione hydrolase: MM221_15875.
* R-S-Glutathione <=> R-S-Cysteinylglycine. R-S-Glutathione + H2O <=> R-S-Cysteinylglycine + L-Glutamate (R03916, EC 2.3.2.2). Catalysed by gamma-glutamyltranspeptidase / glutathione hydrolase: MM221_15875.
* Glutathione disulfide <=> Glutathione. Hydrogen peroxide + 2 Glutathione <=> Glutathione disulfide + 2 H2O (R00274, EC 1.11.1.9). Catalysed by glutathione peroxidase: MM221_19685.
* L-Fucose <=> L-Fucono-1,5-lactone. L-Fucose + NAD+ <=> L-Fucono-1,5-lactone + NADH + H+ (R08926, EC 1.1.1.122). Catalysed by D-threo-aldose 1-dehydrogenase: MM221_10360.
* Nitroalkane <=> Nitrite. Ethylnitronate + Oxygen + Reduced FMN <=> Acetaldehyde + Nitrite + FMN + H2O (R00025, EC 1.13.12.16). Catalysed by nitronate monooxygenase: MM221_03945, MM221_20690.
* L-Asparagine <=> L-Aspartate. L-Asparagine + H2O <=> L-Aspartate + Ammonia (R00485, EC 3.5.1.1). Catalysed by L-asparaginase: MM221_12865, MM221_18965.
* L-Asparagine <=> L-Aspartate. ATP + L-Aspartate + L-Glutamine + H2O <=> AMP + Diphosphate + L-Asparagine + L-Glutamate (R00578, EC 6.3.5.4). Catalysed by asparagine synthase (glutamine-hydrolysing): asnB (MM221_18600).
* ITP <=> IDP. ITP + H2O <=> IDP + Orthophosphate (R00719, EC 3.6.1.73). Catalysed by inosine/xanthosine triphosphatase: MM221_03385.
* ITP <=> IMP. ITP + H2O <=> IMP + Diphosphate (R00720, EC 3.6.1.66). Catalysed by XTP/dITP diphosphohydrolase: MM221_02725.
* ITP <=> IDP. ATP + IDP <=> ADP + ITP (R00722, EC 2.7.4.6). Catalysed by nucleoside-diphosphate kinase: ndk.
* Ethanol <=> Acetaldehyde. Ethanol + NAD+ <=> Acetaldehyde + NADH + H+ (R00754, EC 1.1.1.1). Catalysed by acetaldehyde dehydrogenase / alcohol dehydrogenase: adhE.
* Maltose 6'-phosphate <=> D-Glucose 6-phosphate. H2O + Maltose 6'-phosphate <=> D-Glucose + D-Glucose 6-phosphate (R00838, EC 3.2.1.122). Catalysed by maltose-6'-phosphate glucosidase: MM221_07790.
* D-Ribose <=> D-Ribose 5-phosphate. ATP + D-Ribose <=> ADP + D-Ribose 5-phosphate (R01051, EC 2.7.1.15). Catalysed by ribokinase: rbsK (MM221_03590).
* ADP-ribose <=> D-Ribose 5-phosphate. ADP-ribose + H2O <=> AMP + D-Ribose 5-phosphate (R01054, EC 3.6.1.13, 3.6.1.-). Catalysed by ADP-ribose diphosphatase: MM221_18675.
* Butanal <=> Butanoyl-CoA. Butanal + CoA + NAD+ <=> Butanoyl-CoA + NADH + H+ (R01172, EC 1.2.1.10). Catalysed by acetaldehyde dehydrogenase / alcohol dehydrogenase: adhE.
* Butanoylphosphate <=> Butanoyl-CoA. Butanoyl-CoA + Orthophosphate <=> CoA + Butanoylphosphate (R01174, EC 2.3.1.19). Catalysed by phosphate butyryltransferase: MM221_18400.
* O-Acetyl-L-homoserine <=> L-Homocysteine. O-Acetyl-L-homoserine + Hydrogen sulfide <=> L-Homocysteine + Acetate (R01287, EC 2.5.1.49). Catalysed by O-acetylhomoserine (thiol)-lyase: MM221_04940.
* 2-Oxosuccinamate <=> Oxaloacetate. 2-Oxosuccinamate + H2O <=> Oxaloacetate + Ammonia (R00348, EC 3.5.1.3). Catalysed by omega-amidase: MM221_07355.
* Acyl-[acyl-carrier protein] <=> trans-2,3-Dehydroacyl-[acyl-carrier protein]. Acyl-[acyl-carrier protein] + NADP+ <=> trans-2,3-Dehydroacyl-[acyl-carrier protein] + NADPH + H+ (R01404, EC 1.3.1.10, 1.3.1.104). Catalysed by enoyl-[acyl-carrier protein] reductase I: fabI; enoyl-[acyl-carrier protein] reductase III: fabL.
* 1,4-beta-D-Xylan <=> D-Xylose. D-Xylose + 1,4-beta-D-Xylan <=> 1,4-beta-D-Xylan + H2O (R01433, EC 3.2.1.37). Catalysed by xylan 1,4-beta-xylosidase: MM221_05670.
* D-Xylose <=> D-Xylulose (R01432, EC 5.3.1.5). Catalysed by xylose isomerase: xylA.
* Cob(I)alamin <=> Cobamide coenzyme. ATP + Cob(I)alamin <=> Triphosphate + Cobamide coenzyme (R01492, EC 2.5.1.17). Catalysed by cob(I)alamin adenosyltransferase: MM221_18885; cob(I)alamin adenosyltransferase: MM221_14815.
* Deoxycytidine <=> dCMP. ATP + Deoxycytidine <=> ADP + dCMP (R01666, EC 2.7.1.74). Catalysed by deoxyadenosine/deoxycytidine kinase: MM221_19465.
* Butanoylphosphate <=> Butanoic acid. ATP + Butanoic acid <=> ADP + Butanoylphosphate (R01688, EC 2.7.2.7). Catalysed by butyrate kinase: buk (MM221_18410).
* Butanoic acid <=> Butanoyl-CoA. Butanoyl-CoA + Acetate <=> Butanoic acid + Acetyl-CoA (R01179, EC 2.8.3.8). Catalysed by acetate CoA/acetoacetate CoA-transferase alpha subunit: MM221_13150; acetate CoA/acetoacetate CoA-transferase beta subunit: MM221_13155.
* (R)-S-Lactoylglutathione <=> (R)-Lactate. (R)-S-Lactoylglutathione + H2O <=> Glutathione + (R)-Lactate (R01736, EC 3.1.2.6). Catalysed by hydroxyacylglutathione hydrolase: MM221_18090.
* O-Acetyl-L-homoserine <=> L-Homoserine. Acetyl-CoA + L-Homoserine <=> CoA + O-Acetyl-L-homoserine (R01776, EC 2.3.1.31). Catalysed by homoserine O-succinyltransferase/O-acetyltransferase: metA.
* O-Acetyl-L-homoserine <=> L-Homocysteine. O-Acetyl-L-homoserine + Thiosulfate + Thioredoxin + H+ <=> L-Homocysteine + Sulfite + Thioredoxin disulfide + Acetate (R02026). Catalysed by cystathionine gamma-synthase: MM221_03910, MM221_11695; O-acetylhomoserine (thiol)-lyase: MM221_04940.
* Imidazole-4-acetaldehyde <=> Imidazole-4-acetate. Imidazole-4-acetaldehyde + NAD+ + H2O <=> Imidazole-4-acetate + NADH + H+ (R04065, EC 1.2.1.3). Catalysed by aldehyde dehydrogenase (NAD+): MM221_04170, MM221_15210.
* D-Mannitol 1-phosphate <=> D-Fructose 6-phosphate. D-Mannitol 1-phosphate + NAD+ <=> D-Fructose 6-phosphate + NADH + H+ (R00758, EC 1.1.1.17). Catalysed by mannitol-1-phosphate 5-dehydrogenase: MM221_10090.
* Nicotinamide-beta-riboside <=> Nicotinamide. Nicotinamide-beta-riboside + Orthophosphate <=> Nicotinamide + alpha-D-Ribose 1-phosphate (R02294, EC 2.4.2.1). Catalysed by purine-nucleoside phosphorylase: MM221_09890, MM221_18710; purine-nucleoside phosphorylase: deoD.
* Nicotinamide D-ribonucleotide <=> NAD+. ATP + Nicotinamide D-ribonucleotide <=> Diphosphate + NAD+ (R00137, EC 2.7.7.18). Catalysed by nicotinate-nucleotide adenylyltransferase: nadD.
* Deoxycytidine <=> Deoxyuridine. Deoxycytidine + H2O <=> Deoxyuridine + Ammonia (R02485, EC 3.5.4.5). Catalysed by cytidine deaminase: MM221_12835, MM221_17720.
* Deoxyuridine <=> dUMP. ATP + Deoxyuridine <=> ADP + dUMP (R02099, EC 2.7.1.21). Catalysed by thymidine kinase: MM221_06930.
* Deoxyuridine <=> Uracil. Deoxyuridine + Orthophosphate <=> Uracil + 2-Deoxy-D-ribose 1-phosphate (R02484, EC 2.4.2.2, 2.4.2.1). Catalysed by pyrimidine-nucleoside phosphorylase: MM221_18715; purine-nucleoside phosphorylase: MM221_09890, MM221_18710; purine-nucleoside phosphorylase: deoD.
* Mannitol <=> D-Mannitol 1-phosphate. Protein N(pi)-phospho-L-histidine + Mannitol <=> Protein histidine + D-Mannitol 1-phosphate (R02704, EC 2.7.1.197). Catalysed by mannitol PTS system EIIA component: MM221_10095; mannitol PTS system EIICBA or EIICB component: MM221_10105.
* beta-D-Fructose 6-phosphate <=> alpha-D-Glucose 6-phosphate. alpha-D-Glucose 6-phosphate <=> beta-D-Fructose 6-phosphate (R02740, EC 5.3.1.9). Catalysed by glucose-6-phosphate isomerase: MM221_04210.
* 2-Deoxy-D-ribose 1-phosphate <=> 2-Deoxy-D-ribose 5-phosphate (R02749, EC 5.4.2.7). Catalysed by phosphopentomutase: deoB.
* 2-Deoxy-D-ribose 5-phosphate <=> D-Glyceraldehyde 3-phosphate. 2-Deoxy-D-ribose 5-phosphate <=> D-Glyceraldehyde 3-phosphate + Acetaldehyde (R01066, EC 4.1.2.4). Catalysed by deoxyribose-phosphate aldolase: deoC (MM221_14245).
* 2-Deoxy-D-ribose 5-phosphate <=> Deoxyribose. 2-Deoxy-D-ribose 5-phosphate + ADP <=> Deoxyribose + ATP (R02750, EC 2.7.1.15). Catalysed by ribokinase: rbsK.
* 3-Oxoacyl-[acyl-carrier protein] <=> (3R)-3-Hydroxyacyl-[acyl-carrier protein]. (3R)-3-Hydroxyacyl-[acyl-carrier protein] + NADP+ <=> 3-Oxoacyl-[acyl-carrier protein] + NADPH + H+ (R02767, EC 1.1.1.100). Catalysed by 3-oxoacyl-[acyl-carrier protein] reductase: MM221_00070, fabG, MM221_03140, MM221_14805.
* (3R)-3-Hydroxyacyl-[acyl-carrier protein] <=> trans-2,3-Dehydroacyl-[acyl-carrier protein]. (3R)-3-Hydroxyacyl-[acyl-carrier protein] <=> trans-2,3-Dehydroacyl-[acyl-carrier protein] + H2O (R10208, EC 4.2.1.59). Catalysed by 3-hydroxyacyl-[acyl-carrier-protein] dehydratase: fabZ.
* UDP-N-acetylmuramoyl-L-alanine <=> UDP-N-acetylmuramoyl-L-alanyl-D-glutamate. ATP + UDP-N-acetylmuramoyl-L-alanine + D-Glutamate <=> ADP + Orthophosphate + UDP-N-acetylmuramoyl-L-alanyl-D-glutamate (R02783, EC 6.3.2.9). Catalysed by UDP-N-acetylmuramoylalanine--D-glutamate ligase: murD (MM221_00900).
* UDPMurNAc(oyl-L-Ala-D-gamma-Glu-L-Lys-D-Ala-D-Ala) <=> MurAc(oyl-L-Ala-D-gamma-Glu-L-Lys-D-Ala-D-Ala)-diphospho-undecaprenol. UDPMurNAc(oyl-L-Ala-D-gamma-Glu-L-Lys-D-Ala-D-Ala) + di-trans,poly-cis-Undecaprenyl phosphate <=> UMP + MurAc(oyl-L-Ala-D-gamma-Glu-L-Lys-D-Ala-D-Ala)-diphospho-undecaprenol (R05629, EC 2.7.8.13). Catalysed by phospho-N-acetylmuramoyl-pentapeptide-transferase: mraY.
* MurAc(oyl-L-Ala-D-gamma-Glu-L-Lys-D-Ala-D-Ala)-diphospho-undecaprenol <=> Undecaprenyl-diphospho-N-acetylmuramoyl-(N-acetylglucosamine)-L-alanyl-gamma-D-glutamyl-L-lysyl-D-alanyl-D-alanine. MurAc(oyl-L-Ala-D-gamma-Glu-L-Lys-D-Ala-D-Ala)-diphospho-undecaprenol + UDP-N-acetyl-alpha-D-glucosamine <=> Undecaprenyl-diphospho-N-acetylmuramoyl-(N-acetylglucosamine)-L-alanyl-gamma-D-glutamyl-L-lysyl-D-alanyl-D-alanine + UDP (R05662, EC 2.4.1.227). Catalysed by UDP-N-acetylglucosamine--N-acetylmuramyl-(pentapeptide) pyrophosphoryl-undecaprenol N-acetylglucosamine transferase: murG.
* XTP <=> Xanthosine 5'-phosphate. XTP + H2O <=> Xanthosine 5'-phosphate + Diphosphate (R02720, EC 3.6.1.66). Catalysed by XTP/dITP diphosphohydrolase: MM221_02725.
* Pantetheine <=> Pantetheine 4'-phosphate. ATP + Pantetheine <=> ADP + Pantetheine 4'-phosphate (R02971, EC 2.7.1.33). Catalysed by type I pantothenate kinase: coaA; type III pantothenate kinase: MM221_09170.
* 3-Mercaptolactate <=> Mercaptopyruvate. 3-Mercaptolactate + NAD+ <=> Mercaptopyruvate + NADH + H+ (R03104, EC 1.1.1.27). Catalysed by L-lactate dehydrogenase: MM221_18015.
* UDP-N-acetylmuramoyl-L-alanine <=> UDP-N-acetylmuramate. ATP + UDP-N-acetylmuramate + L-Alanine <=> ADP + Orthophosphate + UDP-N-acetylmuramoyl-L-alanine (R03193, EC 6.3.2.8). Catalysed by UDP-N-acetylmuramate--alanine ligase: murC (MM221_03340).
* O-Acetyl-L-homoserine <=> L-Cystathionine. O-Acetyl-L-homoserine + L-Cysteine <=> L-Cystathionine + Acetate (R03217, EC 2.5.1.48). Catalysed by cystathionine gamma-synthase: MM221_03910, MM221_11695.
* 4-Trimethylammoniobutanal <=> 4-Trimethylammoniobutanoate. 4-Trimethylammoniobutanal + NAD+ + H2O <=> 4-Trimethylammoniobutanoate + NADH + H+ (R03283, EC 1.2.1.3). Catalysed by aldehyde dehydrogenase (NAD+): MM221_04170, MM221_15210.
* 2',3'-Cyclic AMP <=> 3'-AMP. 2',3'-Cyclic AMP + H2O <=> 3'-AMP (R03537, EC 3.1.4.16). Catalysed by 2',3'-cyclic-nucleotide 2'-phosphodiesterase: MM221_00025.
* 2',3'-Cyclic UMP <=> 3'-UMP. 2',3'-Cyclic UMP + H2O <=> 3'-UMP (R03538, EC 3.1.4.16). Catalysed by 2',3'-cyclic-nucleotide 2'-phosphodiesterase: MM221_00025.
* Carbamate <=> Carbamoyl phosphate. ATP + Carbamate <=> ADP + Carbamoyl phosphate (R01395, EC 6.3.5.5). Catalysed by carbamoyl-phosphate synthase large subunit: carB; carbamoyl-phosphate synthase small subunit: carA, MM221_20070.
* D-Allose 6-phosphate <=> D-Allulose 6-phosphate (R09030, EC 5.3.1.6). Catalysed by ribose 5-phosphate isomerase B: rpiB.
* L-Selenocysteine <=> L-Alanine + Hydrogen selenide. L-Selenocysteine + Reduced acceptor <=> Hydrogen selenide + L-Alanine + Acceptor (R03599, EC 4.4.1.16). Catalysed by cysteine desulfurase / selenocysteine lyase: MM221_04805.
* Glutaminyl-tRNA <=> L-Glutamine. ATP + L-Glutamine + tRNA(Gln) <=> AMP + Diphosphate + Glutaminyl-tRNA (R03652, EC 6.1.1.18). Catalysed by glutaminyl-tRNA synthetase: MM221_07390.
* Glutaminyl-tRNA <=> L-Glutamyl-tRNA(Gln). Glutaminyl-tRNA + L-Glutamate + Orthophosphate + ADP <=> L-Glutamyl-tRNA(Gln) + L-Glutamine + ATP + H2O (R03905, EC 6.3.5.7). Catalysed by aspartyl-tRNA(Asn)/glutamyl-tRNA(Gln) amidotransferase subunit A: gatA (MM221_13910); aspartyl-tRNA(Asn)/glutamyl-tRNA(Gln) amidotransferase subunit B: gatB (MM221_13915); aspartyl-tRNA(Asn)/glutamyl-tRNA(Gln) amidotransferase subunit C: gatC (MM221_13905).
* L-Glutamyl-tRNA(Gln) <=> L-Glutamate. ATP + L-Glutamate + tRNA(Gln) <=> AMP + Diphosphate + L-Glutamyl-tRNA(Gln) (R03651, EC 6.1.1.24). Catalysed by nondiscriminating glutamyl-tRNA synthetase: gltX.
* 2',3'-Cyclic CMP <=> 3'-CMP. 2',3'-Cyclic CMP + H2O <=> 3'-CMP (R03929, EC 3.1.4.16). Catalysed by 2',3'-cyclic-nucleotide 2'-phosphodiesterase: MM221_00025.
* alpha-D-Galactosyl-(1->4)-beta-D-galactosyl-(1->4)-beta-D-glucosyl-(1<->1)-ceramide <=> Lactosylceramide. alpha-D-Galactosyl-(1->4)-beta-D-galactosyl-(1->4)-beta-D-glucosyl-(1<->1)-ceramide + H2O <=> D-Galactose + Lactosylceramide (R03618, EC 3.2.1.22). Catalysed by alpha-galactosidase: MM221_05960; alpha-galactosidase: MM221_05545, MM221_05885, MM221_05930, MM221_14335.
* 5-Hydroxyindoleacetaldehyde <=> 5-Hydroxyindoleacetate. 5-Hydroxyindoleacetaldehyde + NAD+ + H2O <=> 5-Hydroxyindoleacetate + H+ + NADH (R04903, EC 1.2.1.3). Catalysed by aldehyde dehydrogenase (NAD+): MM221_04170, MM221_15210.
* L-Selenocysteine <=> L-Selenocystathionine. O-Phosphorylhomoserine + L-Selenocysteine <=> L-Selenocystathionine + Orthophosphate (R04944, EC 2.5.1.48). Catalysed by cystathionine gamma-synthase: MM221_03910, MM221_11695.
* L-Selenocystathionine <=> Selenohomocysteine. L-Selenocystathionine + H2O <=> Selenohomocysteine + Ammonia + Pyruvate (R04941, EC 4.4.1.13). Catalysed by cysteine-S-conjugate beta-lyase: metC; cysteine-S-conjugate beta-lyase: MM221_11625.
* Selenohomocysteine <=> L-Selenomethionine. Selenohomocysteine + 5-Methyltetrahydropteroyltri-L-glutamate <=> L-Selenomethionine + Tetrahydropteroyltri-L-glutamate (R09365, EC 2.1.1.13, 2.1.1.14). Catalysed by 5-methyltetrahydrofolate--homocysteine methyltransferase: metH; 5-methyltetrahydropteroyltriglutamate--homocysteine methyltransferase: metE; methionine synthase / methylenetetrahydrofolate reductase (NADH): MM221_11705.
* L-Selenomethionine <=> Selenomethionyl-tRNA(Met). ATP + L-Selenomethionine + tRNA(Met) <=> AMP + Diphosphate + Selenomethionyl-tRNA(Met) (R04773, EC 6.1.1.10). Catalysed by methionyl-tRNA synthetase: metG (MM221_09005).
* L-Selenocysteine <=> L-Selenocystathionine. O-Succinyl-L-homoserine + L-Selenocysteine <=> L-Selenocystathionine + Succinate (R04946, EC 2.5.1.48). Catalysed by cystathionine gamma-synthase: MM221_03910, MM221_11695.
* 2',3'-Cyclic GMP <=> Guanosine 3'-phosphate. 2',3'-Cyclic GMP + H2O <=> Guanosine 3'-phosphate (R05135, EC 3.1.4.16). Catalysed by 2',3'-cyclic-nucleotide 2'-phosphodiesterase: MM221_00025.
* trans-3-Chloroacrylic acid <=> trans-3-Chloroallyl aldehyde. trans-3-Chloroallyl aldehyde + H2O <=> trans-3-Chloroacrylic acid + 2 H+ (R05237, EC 1.2.1.3). Catalysed by aldehyde dehydrogenase (NAD+): MM221_04170, MM221_15210.
* trans-3-Chloroallyl aldehyde <=> trans-3-Chloro-2-propene-1-ol. trans-3-Chloro-2-propene-1-ol + NAD+ <=> trans-3-Chloroallyl aldehyde + NADH + H+ (R05233, EC 1.1.1.1). Catalysed by acetaldehyde dehydrogenase / alcohol dehydrogenase: adhE.
* cis-3-Chloroacrylic acid <=> cis-3-Chloroallyl aldehyde. cis-3-Chloroallyl aldehyde + H2O <=> cis-3-Chloroacrylic acid + 2 H+ (R05238, EC 1.2.1.3). Catalysed by aldehyde dehydrogenase (NAD+): MM221_04170, MM221_15210.
* cis-3-Chloroallyl aldehyde <=> cis-3-Chloro-2-propene-1-ol. cis-3-Chloro-2-propene-1-ol + NAD+ <=> cis-3-Chloroallyl aldehyde + NADH + H+ (R05234, EC 1.1.1.1). Catalysed by acetaldehyde dehydrogenase / alcohol dehydrogenase: adhE.
* Chloroacetic acid <=> Chloroacetaldehyde. Chloroacetaldehyde + NAD+ + H2O <=> Chloroacetic acid + NADH + H+ (R05286, EC 1.2.1.3). Catalysed by aldehyde dehydrogenase (NAD+): MM221_04170, MM221_15210.
* D-Sorbitol <=> Sorbitol 6-phosphate. Protein N(pi)-phospho-L-histidine + D-Sorbitol <=> Protein histidine + Sorbitol 6-phosphate (R05820, EC 2.7.1.198). Catalysed by glucitol/sorbitol PTS system EIIA component: MM221_14410; glucitol/sorbitol PTS system EIIB component: MM221_14405; glucitol/sorbitol PTS system EIIC component: MM221_14400.
* Sorbitol 6-phosphate <=> D-Fructose 6-phosphate. Sorbitol 6-phosphate + NAD+ <=> D-Fructose 6-phosphate + NADH + H+ (R07133, EC 1.1.1.140). Catalysed by sorbitol-6-phosphate 2-dehydrogenase: MM221_14385.
* L-Allothreonine <=> Glycine. L-Allothreonine <=> Glycine + Acetaldehyde (R06171, EC 4.1.2.48). Catalysed by threonine aldolase: ltaE.
* (R)-Lipoate <=> Lipoyl-AMP. ATP + (R)-Lipoate <=> Diphosphate + Lipoyl-AMP (R07770, EC 6.3.1.20). Catalysed by lipoate---protein ligase: MM221_17435.
* scyllo-Inositol <=> 2,4,6/3,5-Pentahydroxycyclohexanone. scyllo-Inositol + NADP+ <=> 2,4,6/3,5-Pentahydroxycyclohexanone + NADPH + H+ (R09954, EC 1.1.1.-). Catalysed by scyllo-inositol 2-dehydrogenase (NADP+): MM221_07480.
* Linamarin <=> Acetone cyanohydrin. Linamarin + H2O <=> Acetone cyanohydrin + beta-D-Glucose (R10040, EC 3.2.1.21). Catalysed by beta-glucosidase: MM221_01430, MM221_14310.
* (S)-2-Aminobutanoate <=> 2-Oxobutanoate. (S)-2-Aminobutanoate + 2-Oxoglutarate <=> 2-Oxobutanoate + L-Glutamate (R10991, EC 2.6.1.42). Catalysed by branched-chain amino acid aminotransferase: ilvE, MM221_20045.
* (R)-Lipoate <=> Enzyme N6-(lipoyl)lysine. ATP + (R)-Lipoate + [Lipoyl-carrier protein]-L-lysine <=> Protein N6-(lipoyl)lysine + AMP + Diphosphate (R11143, EC 6.3.1.20). Catalysed by lipoate---protein ligase: MM221_17435.
* Acyl-[acyl-carrier protein] <=> Acyl phosphate. Acyl-[acyl-carrier protein] + Orthophosphate <=> Acyl phosphate + Acyl-carrier protein (R12240, EC 2.3.1.274). Catalysed by phosphate acyltransferase: plsX (MM221_00605).
* (R)-Lipoate <=> Lipoylprotein. ATP + (R)-Lipoate + Glycine cleavage system H <=> Lipoylprotein + AMP + Diphosphate (R12433, EC 6.3.1.20). Catalysed by lipoate---protein ligase: MM221_17435.
* Dihydrolipoate <=> Dihydrolipoyl-AMP. ATP + Dihydrolipoate <=> Dihydrolipoyl-AMP + Diphosphate (R12434). Catalysed by lipoate---protein ligase: MM221_17435.
* Daidzin <=> Daidzein. Daidzin + H2O <=> Daidzein + beta-D-Glucose (R13051, EC 3.2.1.21). Catalysed by beta-glucosidase: MM221_01430, MM221_14310.
* Acyl-[acyl-carrier protein] + Malonyl-[acyl-carrier protein] <=> 3-Oxoacyl-[acyl-carrier protein] + CO2 + Acyl-carrier protein (R02768, EC 2.3.1.179). Catalysed by 3-oxoacyl-[acyl-carrier-protein] synthase II: fabF.

## Other genes on the map
* atpB (MM221_06845): F0F1 ATP synthase subunit A [K02108]
* atpF (MM221_06835): F0F1 ATP synthase subunit B [K02109]
* atpE (MM221_06840): F0F1 ATP synthase subunit C [K02110]
* atpA (MM221_06825): F0F1 ATP synthase subunit alpha [K02111; EC 7.1.2.2, 7.2.2.1]
* atpD (MM221_06815): F0F1 ATP synthase subunit beta [K02112; EC 7.1.2.2, 7.2.2.1]
* MM221_06830: F0F1 ATP synthase subunit delta [K02113]
* MM221_06810: F0F1 ATP synthase subunit epsilon [K02114]
* MM221_06820: F0F1 ATP synthase subunit gamma [K02115]
* ctaD (MM221_01060): cytochrome c oxidase subunit I [K02274; EC 7.1.1.9]
* MM221_12165: b(o/a)3-type cytochrome-c oxidase subunit 1 [K02274; EC 7.1.1.9]
* coxB (MM221_01065): cytochrome c oxidase subunit II [K02275; EC 7.1.1.9]
* MM221_12170: cytochrome c oxidase subunit II [K02275; EC 7.1.1.9]
* MM221_01055: cytochrome (ubi)quinol oxidase subunit III [K02276; EC 7.1.1.9]
* nagB (MM221_11985): glucosamine-6-phosphate deaminase [K02564; EC 3.5.99.6]
* MM221_04485: NAD(P)/FAD-dependent oxidoreductase [K03885; EC 1.6.5.9]
* MM221_19195: ubiquinol-cytochrome c reductase iron-sulfur subunit [K03886; EC 7.1.1.8]
* MM221_19200: cytochrome b6 [K03887; EC 7.1.1.8]
* MM221_19205: c-type cytochrome [K03888; EC 7.1.1.8]
* MM221_19325: PBP1A family penicillin-binding protein [K05366; EC 2.4.99.28, 3.4.16.4]
* MM221_08745: D-alanyl-D-alanine carboxypeptidase [K07258; EC 3.4.16.4]
* MM221_18720: D-alanyl-D-alanine carboxypeptidase [K07258; EC 3.4.16.4]
* MM221_18835: D-alanyl-D-alanine carboxypeptidase [K07258; EC 3.4.16.4]
* dacB (MM221_21010): D-alanyl-D-alanine carboxypeptidase/D-alanyl-D-alanine-endopeptidase [K07259; EC 3.4.16.4, 3.4.21.-]
* MM221_00920: stage V sporulation protein D [K08384]
* MM221_00925: penicillin-binding protein [K08724]
* MM221_07365: pyridoxal phosphate-dependent aminotransferase [K08969; EC 2.6.1.117]
* MM221_08525: DoxX family membrane protein [K16937; EC 1.8.5.2]
* MM221_16290: PBP1A family penicillin-binding protein [K18770; EC 2.4.99.28, 3.4.16.4]
* MM221_07030: PBP1A family penicillin-binding protein [K21464; EC 2.4.99.28, 3.4.16.4]
* MM221_17965: penicillin-binding protein 2 [K21465]

## Modules complete in this genome
* Valine/isoleucine biosynthesis, pyruvate => valine / 2-oxobutanoate => isoleucine (M00019)
* Serine biosynthesis, glycerate-3P => serine (M00020)
* Cysteine biosynthesis, serine => cysteine (M00021)
* Shikimate pathway, phosphoenolpyruvate + erythrose-4P => chorismate (M00022)
* Riboflavin biosynthesis, plants and bacteria, GTP => riboflavin/FMN/FAD (M00125)
* C10-C20 isoprenoid biosynthesis, bacteria (M00364)
* Histidine biosynthesis, PRPP => histidine (M00026)
* Ornithine biosynthesis, glutamate => ornithine (M00028)
* Thiamine biosynthesis, prokaryotes, AIR (+ DXP/tyrosine) => TMP/TPP (M00127)
* De novo purine biosynthesis, PRPP + glutamine => IMP (M00048)
* Adenine ribonucleotide biosynthesis, IMP => ADP,ATP (M00049)
* Guanine ribonucleotide biosynthesis, IMP => GDP,GTP (M00050)
* Pyrimidine ribonucleotide biosynthesis, UMP => UDP/UTP,CDP/CTP (M00052)
* Ectoine biosynthesis, aspartate => ectoine (M00033)
* Deoxyribonucleotide biosynthesis, ADP/GDP/CDP/UDP => dATP/dGTP/dCTP/dUTP (M00053)
* beta-Oxidation, acyl-CoA synthesis (M00086)
* Polyamine biosynthesis, arginine => agmatine => putrescine => spermidine (M00133)
* C1-unit interconversion, prokaryotes (M00140)
* Citrate cycle, first carbon oxidation, oxaloacetate => 2-oxoglutarate (M00010)
* Citrate cycle, second carbon oxidation, 2-oxoglutarate => oxaloacetate (M00011)
* Glyoxylate cycle (M00012)
* Glycolysis, core module involving three-carbon compounds (M00002)
* Gluconeogenesis, oxaloacetate => fructose-6P (M00003)
* PRPP biosynthesis, ribose-5P => PRPP (M00005)
* Glycolysis (Embden-Meyerhof pathway), glucose => pyruvate (M00001)
* NAD biosynthesis, aspartate => quinolinate => NAD (M00115)
* Pantothenate biosynthesis, valine/L-aspartate => pantothenate (M00119)
* Lysine biosynthesis, acetyl-DAP pathway, aspartate => lysine (M00525)
* Pentose phosphate pathway, non-oxidative phase, fructose-6P => ribose-5P (M00007)
* Citrate cycle (TCA cycle, Krebs cycle) (M00009)
* Proline biosynthesis, glutamate => proline (M00015)
* Methionine biosynthesis, aspartate => homoserine => methionine (M00017)
* Threonine biosynthesis, aspartate => homoserine => threonine (M00018)
* Coenzyme A biosynthesis, pantothenate => CoA (M00120)
* C5 isoprenoid biosynthesis, non-mevalonate pathway (M00096)
* Cytochrome bc1 complex respiratory unit (M00151)
* Cytochrome c oxidase, prokaryotes (M00155)
* UDP-Glc biosynthesis, Glc => UDP-Glc (M00549)
* Betaine biosynthesis, choline => betaine (M00555)
* Glycine cleavage system (M00621)
* Galactose degradation, Leloir pathway, galactose => alpha-D-glucose-1P (M00632)
* Assimilatory nitrate reduction, nitrate => ammonia (M00531)
* UDP-Gal biosynthesis, Gal => UDP-Gal (M00554)
* Isoleucine biosynthesis, threonine => 2-oxobutanoate => isoleucine (M00570)
* F-type ATPase, prokaryotes and chloroplasts (M00157)
* Phosphate acetyltransferase-acetate kinase pathway, acetyl-CoA => acetate (M00579)
* Leucine biosynthesis, 2-oxoisovalerate => 2-oxoisocaproate (M00432)
* Fatty acid biosynthesis, initiation (M00082)
* Fatty acid biosynthesis, elongation (M00083)
* Pyruvate oxidation, pyruvate => acetyl-CoA (M00307)
* Cysteine biosynthesis, methionine => cysteine (M00609)
* Phosphatidylethanolamine (PE) biosynthesis, PA => PS => PE (M00093)
* Arginine biosynthesis, ornithine => arginine (M00844)
* Lipoic acid biosynthesis, animals and bacteria, octanoyl-ACP => dihydrolipoyl-H => dihydrolipoyl-E2 (M00883)
* Molybdenum cofactor biosynthesis, GTP => molybdenum cofactor (M00880)
* Proline degradation, proline => glutamate (M00970)
* Proline metabolism (M00972)
* Heme biosynthesis, bacteria, glutamyl-tRNA => coproporphyrin III => heme (M00926)
* UDP-GlcNAc biosynthesis, prokaryotes, Fru-6P => UDP-GlcNAc (M00909)
* Pyridoxal phosphate biosynthesis, R5P + glyceraldehyde-3P + glutamine => pyridoxal-P (M00916)
* Thiamine salvage pathway, HMP/HET => TMP (M00899)
* UDP-MurNAc biosynthesis, Fru-6P => UDP-MurNAc (M00995)
* PreQ1 biosynthesis, GTP => 7-Aminomethyl-7-deazaguanine (M00988)
* UDP-GlcA/GalA biosynthesis, UDP-Glc => UDP-GlcA => UDP-GalA (M00999)
* UDP-Galf biosynthesis, UDP-Glc => UDP-Galf (M01004)

## Related pathways
* Glycolysis / Gluconeogenesis; Citrate cycle (TCA cycle); Pentose phosphate pathway; Pentose and glucuronate interconversions; Fructose and mannose metabolism; Galactose metabolism; Ascorbate and aldarate metabolism; Fatty acid biosynthesis; Fatty acid degradation; Steroid biosynthesis; Ubiquinone and other terpenoid-quinone biosynthesis; Oxidative phosphorylation; Arginine biosynthesis; Purine metabolism; Pyrimidine metabolism; Alanine, aspartate and glutamate metabolism; Glycine, serine and threonine metabolism; Monobactam biosynthesis; Cysteine and methionine metabolism; Valine, leucine and isoleucine degradation; Valine, leucine and isoleucine biosynthesis; Lysine biosynthesis; Lysine degradation; Penicillin and cephalosporin biosynthesis; Arginine and proline metabolism; Carbapenem biosynthesis; Histidine metabolism; Tyrosine metabolism; Phenylalanine metabolism; Benzoate degradation; Tryptophan metabolism; Phenylalanine, tyrosine and tryptophan biosynthesis; Novobiocin biosynthesis; beta-Alanine metabolism; Taurine and hypotaurine metabolism; Selenocompound metabolism; Cyanoamino acid metabolism; D-Amino acid metabolism; Glutathione metabolism; Starch and sucrose metabolism; Other glycan degradation; Amino sugar and nucleotide sugar metabolism; Streptomycin biosynthesis; Polyketide sugar unit biosynthesis; Acarbose and validamycin biosynthesis; O-Antigen nucleotide sugar biosynthesis; Exopolysaccharide biosynthesis; Peptidoglycan biosynthesis; Teichoic acid biosynthesis; Glycerolipid metabolism; Inositol phosphate metabolism; Glycerophospholipid metabolism; alpha-Linolenic acid metabolism; Sphingolipid metabolism; Pyruvate metabolism; Chloroalkane and chloroalkene degradation; Naphthalene degradation; Aminobenzoate degradation; Glyoxylate and dicarboxylate metabolism; Propanoate metabolism; Butanoate metabolism; C5-Branched dibasic acid metabolism; One carbon pool by folate; Methane metabolism; Carbon fixation by Calvin cycle; Other carbon fixation pathways; Thiamine metabolism; Riboflavin metabolism; Vitamin B6 metabolism; Nicotinate and nicotinamide metabolism; Pantothenate and CoA biosynthesis; Biotin metabolism; Lipoic acid metabolism; Folate biosynthesis; Porphyrin metabolism; Terpenoid backbone biosynthesis; Pinene, camphor and geraniol degradation; Sesquiterpenoid and triterpenoid biosynthesis; Nitrogen metabolism; Sulfur metabolism; Degradation of flavonoids; Biosynthesis of various antibiotics; Biosynthesis of various plant secondary metabolites; Biosynthesis of siderophore group nonribosomal peptides
